Pantothenate and CoA biosynthesis in an organism or community that the file does not name
Subsystem of Eubacterium_5 (cgj-tang/MAMBO_MCMC_run), a genome-scale metabolic model of an organism or community that the file does not name. It holds 11 reactions and 8 genes.
The model file names no subsystems; reactions are grouped by the subsystem or pathway that their identifiers have in BiGG, VMH, KEGG or MetaCyc, so a group may be only a fragment of its pathway.

1. ATP:pantothenate 4'-phosphotransferase, EC 2.7.1.33
   ATP + PAN ⇌ ADP + 4-phosphopantothenate  (cytosol_0)
   Genes: kb|g.1781.peg.1426

2. phosphopantothenate-cysteine ligase, EC 6.3.2.5
   CTP + L-Cysteine + 4-phosphopantothenate → PPi + CMP + (R)-4'-Phosphopantothenoyl-L-cysteine  (cytosol_0)
   Genes: kb|g.1781.peg.199

3. N-[(R)-4'-Phosphopantothenoyl]-L-cysteine carboxy-lyase, EC 4.1.1.36
   H+ + (R)-4'-Phosphopantothenoyl-L-cysteine → CO2 + Phosphopantetheine  (cytosol_0)
   Genes: (kb|g.1781.peg.199) and (kb|g.1781.peg.199)

4. ATP:pantetheine-4'-phosphate adenylyltransferase, EC 2.7.7.3
   ATP + Phosphopantetheine ⇌ PPi + Dephospho-CoA  (cytosol_0)
   Genes: kb|g.1781.peg.303

5. ATP:dephospho-CoA 3'-phosphotransferase, EC 2.7.1.24
   ATP + Dephospho-CoA → ADP + CoA  (cytosol_0)
   Genes: kb|g.1781.peg.253

6. [Acyl-carrier-protein] 4'-pantetheine-phosphohydrolase, EC 3.1.4.14
   Phosphopantetheine + apo-ACP → H2O + ACP  (cytosol_0)
   Genes: unknown gene

7. 4 Phosphopantothenate L cysteine ligase, EC 6.3.2.5, 6.3.2.51
   ATP + L-Cysteine + 4-phosphopantothenate → PPi + AMP + (R)-4'-Phosphopantothenoyl-L-cysteine  (cytosol_0)
   Genes: kb|g.1781.peg.199

8. 2,3-Dihydroxy-3-methylbutanoate:NADP+ oxidoreductase (isomerizing), EC 1.1.1.86
   NADPH + H+ + ALCTT ⇌ NADP + 2,3-Dihydroxy-isovalerate  (cytosol_0)
   Genes: kb|g.1781.peg.1460

9. 2,3-Dihydroxy-3-methylbutanoate hydro-lyase, EC 4.2.1.9
   2,3-Dihydroxy-isovalerate → H2O + 3-Methyl-2-oxobutanoate  (cytosol_0)
   Genes: kb|g.1781.peg.1586

10. 5,10-Methylenetetrahydrofolate:3-methyl-2-oxobutanoate, EC 2.1.2.11
   H2O + 3-Methyl-2-oxobutanoate + 5-10-Methylenetetrahydrofolate ⇌ Tetrahydrofolate + 2-Dehydropantoate  (cytosol_0)
   Genes: (kb|g.1781.peg.937) or (kb|g.1781.peg.474)

11. Pantoate NADP 2 oxidoreductase, EC 1.1.1.169
   NADP + Pantoate ⇌ NADPH + H+ + 2-Dehydropantoate  (cytosol_0)
   Genes: kb|g.1781.peg.1460

Genes: kb|g.1781.peg.253, kb|g.1781.peg.199, kb|g.1781.peg.1586, kb|g.1781.peg.1426, kb|g.1781.peg.1460, kb|g.1781.peg.937, kb|g.1781.peg.474, kb|g.1781.peg.303